One subsystem of Lactobacillus selangorensis strain DSM 13344 (Tjmoutinho/Lactobacillus), a genome-scale metabolic model of Lactobacillus selangorensis: 10 reactions and 11 genes.
The model file names no subsystems; reactions are grouped by the subsystem or pathway that their identifiers have in BiGG, VMH, KEGG or MetaCyc, so a group may be only a fragment of its pathway.

- UTP + D-Tagatose 6-phosphate ⇌ UDP + H+ + D-Tagatose 1,6-biphosphate in the cytosol. UTP:D-Tagatose 6-phosphate 1-phosphotransferase (EC 2.7.1.11), encoded by 81857_._4_._peg_._720.
- CTP + D-Tagatose 6-phosphate ⇌ H+ + CDP + D-Tagatose 1,6-biphosphate in the cytosol. CTP:D-Tagatose 6-phosphate 1-phosphotransferase (EC 2.7.1.11), encoded by 81857_._4_._peg_._720.
- ATP + D-Tagatose 6-phosphate ⇌ ADP + H+ + D-Tagatose 1,6-biphosphate in the cytosol. ATP:D-tagatose-6-phosphate 1-phosphotransferase (EC 2.7.1.11, 2.7.1.144, 2.7.1.56), encoded by (81857_._4_._peg_._367 or 81857_._4_._peg_._670) or 81857_._4_._peg_._354 or 81857_._4_._peg_._720 or 81857_._4_._peg_._499.
- ITP + D-Tagatose 6-phosphate ⇌ H+ + IDP + D-Tagatose 1,6-biphosphate in the cytosol. ITP:D-Tagatose 6-phosphate 1-phosphotransferase (EC 2.7.1.11), encoded by 81857_._4_._peg_._720.
- D-Tagatose 1,6-biphosphate ⇌ Glycerone-phosphate + Glyceraldehyde3-phosphate in the cytosol. D-tagatose 1,6-bisphosphate D-glyceraldehyde-3-phosphate-lyase (glycerone-phosphate-forming) (EC 4.1.2.40), encoded by 81857_._4_._peg_._582.
- UDP-glucose ⇌ UDP-galactose in the cytosol. UDPglucose 4-epimerase (EC 5.1.3.2), encoded by 81857_._4_._peg_._214.
- UDP-galactose ⇌ UDP-D-galacto-1,4-furanose in the cytosol. UDP-D-galactopyranose furanomutase (EC 5.4.99.9), encoded by 81857_._4_._peg_._559.
- UTP + D-Galactose 1-phosphate ⇌ PPi + UDP-galactose in the cytosol. UTP:alpha-D-galactose-1-phosphate uridylyltransferase (EC 2.7.7.10), encoded by 81857_._4_._peg_._500.
- H2O + Sucrose → D-Glucose + D-Fructose in the cytosol. sucrose glucohydrolase (EC 3.2.1.10, 3.2.1.20, 3.2.1.48), encoded by 81857_._4_._peg_._792 or 81857_._4_._peg_._794.
- ATP + Galactose ⇌ ADP + H+ + D-Galactose 1-phosphate in the cytosol. ATP:D-galactose 1-phosphotransferase (EC 2.7.1.6), encoded by 81857_._4_._peg_._499.

Subsystem: Galactose metabolism